One subsystem of ih1_transposed_filled_constrained (YahyaFarooqi/AntiGEM), a genome-scale metabolic model of Bacillus subtilis subsp. subtilis str. 168: 5 reactions and 9 genes.
The model file names no subsystems; reactions are grouped by the subsystem or pathway that their identifiers have in BiGG, VMH, KEGG or MetaCyc, so a group may be only a fragment of its pathway.

1. Acyl-CoA dehydrogenase (hexanoyl-CoA), EC 1.3.1.44
   H+ + Trans-Hex-2-enoyl-CoA + NADH ⇌ Hexanoyl-CoA (n-C6:0CoA) + NAD+  (cytosol)
   Genes: acdA [BSU37170] or mmgC [BSU24150]
   MetaNetX MNXR95308

2. Acyl-CoA dehydrogenase (butanoyl-CoA), EC 1.3.1.44, 1.3.99.2, 1.3.1.9
   Crotonoyl-CoA + H+ + NADH ⇌ Butanoyl-CoA + NAD+  (cytosol)
   Genes: fadE [BSU32820] or mmgC [BSU24150] or acdA [BSU37170] or ldeJ [BSU18260] or ydbM [BSU04520]
   KEGG R01171; MetaNetX MNXR95305

3. Acyl-CoA dehydrogenase (octanoyl-CoA), EC 1.3.99.3
   NAD+ + Octanoyl-CoA (n-C8:0CoA) ⇌ H+ + NADH + Trans-Oct-2-enoyl-CoA  (cytosol)
   Genes: mmgC [BSU24150] or acdA [BSU37170]
   MetaNetX MNXR95310

4. Acyl-CoA dehydrogenase (tetradecanoyl-CoA), EC 1.3.99.3
   NAD+ + Tetradecanoyl-CoA (n-C14:0CoA) ⇌ H+ + NADH + Trans-Tetradec-2-enoyl-CoA  (cytosol)
   Genes: acdA [BSU37170] or mmgC [BSU24150]
   MetaNetX MNXR95315

5. Fatty acid  CoA ligase  octadecanoate, EC 6.2.1.3
   ATP + CoA + Octadecanoate (n-C18:0) ⇌ AMP + Diphosphate + Stearyl CoA n C180CoA  (cytosol)
   Genes: lcfB [BSU10270] or yhfT [BSU10360] or ldeI [BSU18250] or lcfA [BSU28560]
   Rhea 33618, 33616; MetaNetX MNXR99164

Genes: acdA, mmgC, fadE, ldeJ, ydbM, lcfB, yhfT, ldeI, lcfA

Subsystem: Fatty Acid Degradation